Carbon fixation pathways in prokaryotes - Methylorubrum extorquens AM1
KEGG pathway mea00720
Organism: Methylorubrum extorquens AM1 (Prokaryotes > Bacteria > Alphaproteobacteria > Methylorubrum)
Derived from the reference map by orthology, which does not show that the pathway is active here.
Class: Metabolism > Energy metabolism

## Reductive citrate cycle (Arnon-Buchanan cycle) (module M00173, partly present)
1) Acetyl-CoA => Pyruvate. Reaction R01196 or R10866. No gene is listed for this step.
2) Pyruvate => Phosphoenolpyruvate. ATP + Pyruvate + Orthophosphate <=> AMP + Phosphoenolpyruvate + Diphosphate (R00206, EC 2.7.9.1). Catalysed by pyruvate, orthophosphate dikinase: ppdK (Mex_1p3097).
3) Phosphoenolpyruvate => Oxaloacetate. Orthophosphate + Oxaloacetate <=> H2O + Phosphoenolpyruvate + CO2 (R00345, EC 4.1.1.31). Catalysed by phosphoenolpyruvate carboxylase: ppc (Mex_1p1732), Mex_1p4982.
4) Oxaloacetate => (S)-Malate. (S)-Malate + NAD+ <=> Oxaloacetate + NADH + H+ (R00342, EC 1.1.1.37). Catalysed by malate dehydrogenase: mdh (Mex_1p1537).
5) (S)-Malate <=> Fumarate. (S)-Malate <=> Fumarate + H2O (R01082, EC 4.2.1.2). Catalysed by fumarate hydratase, class II: fumC (Mex_1p1338), fumC (Mex_1p2857).
6) Fumarate <=> Succinate. Quinone + Succinate <=> Hydroquinone + Fumarate (R02164, EC 1.3.5.1). Catalysed by succinate dehydrogenase flavoprotein subunit: sdhA_B (Mex_1p3861); succinate dehydrogenase iron-sulfur subunit: sdhB (Mex_1p3863); succinate dehydrogenase cytochrome b subunit: sdhC (Mex_1p3859); succinate dehydrogenase membrane anchor subunit: sdhD (Mex_1p3860).
7) Succinate => Succinyl-CoA. ATP + Succinate + CoA <=> ADP + Orthophosphate + Succinyl-CoA (R00405, EC 6.2.1.5). Catalysed by succinyl-CoA synthetase alpha subunit: sucD (Mex_1p1539); succinyl-CoA synthetase beta subunit: sucC (Mex_1p1538).
8) Succinyl-CoA => 2-Oxoglutarate. Reaction R01197. No gene is listed for this step.
9) 2-Oxoglutarate => Isocitrate. Isocitrate + NADP+ <=> 2-Oxoglutarate + CO2 + NADPH + H+ (R00267, EC 1.1.1.42). Catalysed by isocitrate dehydrogenase: icd (Mex_1p3354).
10) Isocitrate => cis-Aconitate. Isocitrate <=> cis-Aconitate + H2O (R01900, EC 4.2.1.3). Catalysed by aconitate hydratase A / 2-methylisocitrate dehydratase: acnA (Mex_1p2828).
11) cis-Aconitate => Citrate. Citrate <=> cis-Aconitate + H2O (R01325, EC 4.2.1.3). Catalysed by aconitate hydratase A / 2-methylisocitrate dehydratase: acnA.
12) Citrate => (3S)-Citryl-CoA. Reaction R01322. No gene is listed for this step.
13) (3S)-Citryl-CoA => Oxaloacetate + Acetyl-CoA. Reaction R00354. No gene is listed for this step.

## Further reactions
  Acetyl-CoA => Malonyl-CoA. ATP + Acetyl-CoA + HCO3- <=> ADP + Orthophosphate + Malonyl-CoA (R00742, EC 6.4.1.2). Catalysed by acetyl-CoA carboxylase, biotin carboxylase subunit: accC (Mex_1p0866); acetyl-CoA carboxylase carboxyl transferase subunit alpha: accA (Mex_1p5183); acetyl-CoA carboxylase carboxyl transferase subunit beta: accD (Mex_1p4889); acetyl-CoA carboxylase biotin carboxyl carrier protein: accB (Mex_1p0865).
  (S)-Methylmalonyl-CoA => (R)-Methylmalonyl-CoA. (R)-Methylmalonyl-CoA <=> (S)-Methylmalonyl-CoA (R02765, EC 5.1.99.1). Catalysed by methylmalonyl-CoA/ethylmalonyl-CoA epimerase: epi (Mex_1p0839).
  (R)-Methylmalonyl-CoA <=> Succinyl-CoA (R00833, EC 5.4.99.2). Catalysed by methylmalonyl-CoA mutase: mcmB (Mex_1p2390), mcmA (Mex_1p5251).
  L-Malyl-CoA <=> Acetyl-CoA + Glyoxylate (R00473, EC 4.1.3.24). Catalysed by malyl-CoA/(S)-citramalyl-CoA lyase: mcl (Mex_1p1733), Mex_1p4295.
  Propanoyl-CoA => L-erythro-3-Methylmalyl-CoA. Propanoyl-CoA + Glyoxylate <=> L-erythro-3-Methylmalyl-CoA (R00934, EC 4.1.3.24). Catalysed by malyl-CoA/(S)-citramalyl-CoA lyase: mcl, Mex_1p4295.
  L-erythro-3-Methylmalyl-CoA => 2-Methylfumaryl-CoA. L-erythro-3-Methylmalyl-CoA <=> 2-Methylfumaryl-CoA + H2O (R05076, EC 4.2.1.148). Catalysed by 2-methylfumaryl-CoA hydratase: meaC (Mex_1p4153).
  (3S)-Citramalyl-CoA <=> Acetyl-CoA + Pyruvate (R00237, EC 4.1.3.25). Catalysed by malyl-CoA/(S)-citramalyl-CoA lyase: mcl, Mex_1p4295.
  Acetoacetyl-CoA => Acetyl-CoA. 2 Acetyl-CoA <=> CoA + Acetoacetyl-CoA (R00238, EC 2.3.1.9). Catalysed by acetyl-CoA C-acetyltransferase: Mex_1p3455, phaA (Mex_1p3700).
  Formate + Tetrahydrofolate => 10-Formyltetrahydrofolate. Tetrahydrofolate + Formate + ATP <=> ADP + Orthophosphate + 10-Formyltetrahydrofolate (R00943, EC 6.3.4.3). Catalysed by formate--tetrahydrofolate ligase: ftfL (Mex_1p0329).
  10-Formyltetrahydrofolate => 5,10-Methenyltetrahydrofolate. 5,10-Methenyltetrahydrofolate + H2O <=> 10-Formyltetrahydrofolate + H+ (R01655, EC 3.5.4.9). Catalysed by methenyltetrahydrofolate cyclohydrolase: fch (Mex_1p1729).
  5,10-Methylenetetrahydrofolate => 5-Methyltetrahydrofolate. 5-Methyltetrahydrofolate + NAD+ <=> 5,10-Methylenetetrahydrofolate + NADH + H+ (R07168, EC 1.5.1.54). Catalysed by methylenetetrahydrofolate reductase (NADH): metF (Mex_1p1493).
  Acetyl phosphate <=> Acetate. ATP + Acetate <=> ADP + Acetyl phosphate (R00315, EC 2.7.2.1). Catalysed by acetate kinase: Mex_1p0383, Mex_1p1891, Mex_1p3807.
  Acetate => Acetyl-CoA. ATP + Acetate + CoA <=> AMP + Diphosphate + Acetyl-CoA (R00235, EC 6.2.1.1). Catalysed by acetyl-CoA synthetase: acs (Mex_1p2531), Mex_1p4877.
